A KEGG organism pathway
Organism: Enterobacter sp. YSU (Prokaryotes > Bacteria > Enterobacteria > Enterobacter)
Derived from the reference map by orthology, which does not show that the pathway is active here.
Only part of this genome's gene assignments is listed here.

Reaction sequence 1 (genes listed for only part of it):
1. D-Glucose 1-phosphate => dTDP-glucose. dTTP + D-Glucose 1-phosphate <=> Diphosphate + dTDP-glucose (R02328, EC 2.7.7.24). Catalysed by glucose-1-phosphate thymidylyltransferase: rfbA (H2Z33_16800).
2. dTDP-glucose => dTDP-4-oxo-6-deoxy-D-glucose. dTDP-glucose <=> dTDP-4-oxo-6-deoxy-D-glucose + H2O (R06513, EC 4.2.1.46). Catalysed by dTDP-glucose 4,6-dehydratase: rfbB (H2Z33_16795).
3. dTDP-4-oxo-6-deoxy-D-glucose => dTDP-4-dehydro-beta-L-rhamnose. Reaction R06514.
4. dTDP-4-dehydro-beta-L-rhamnose => dTDP-L-rhamnose. Reaction R02777.

Further reactions:
- D-Glucose 1-phosphate <=> D-Glucose 6-phosphate (R08639, EC 5.4.2.2). Catalysed by phosphoglucomutase: pgm (H2Z33_01345).
- 1D-myo-Inositol 3-phosphate => myo-Inositol. 1D-myo-Inositol 3-phosphate + H2O <=> myo-Inositol + Orthophosphate (R01187, EC 3.1.3.25). Catalysed by myo-inositol-1(or 4)-monophosphatase: suhB (H2Z33_14825).
- myo-Inositol => 2,4,6/3,5-Pentahydroxycyclohexanone. myo-Inositol + NAD+ <=> 2,4,6/3,5-Pentahydroxycyclohexanone + NADH + H+ (R01183, EC 1.1.1.18). Catalysed by myo-inositol 2-dehydrogenase / D-chiro-inositol 1-dehydrogenase: iolG (H2Z33_15030).
- D-Glucose => D-Glucose 6-phosphate. ATP + D-Glucose <=> ADP + D-Glucose 6-phosphate (R00299, EC 2.7.1.2). Catalysed by glucokinase: glk (H2Z33_15450).

Name of this pathway: Streptomycin biosynthesis - Enterobacter sp. YSU
KEGG pathway enty00521
Class: Metabolism > Biosynthesis of other secondary metabolites

Streptomycin is an aminocyclitol-aminoglycoside antibiotic produced by Streptomyces griseus. Streptomycin consists of aminocyclitol (streptidine), 6-deoxyhexose (streptose), and N-methyl-L-glucosamine moieties, which are formed by independent biosynthetic pathways. All of the moieties are derived from D-glucose. The streptidine moiety is synthesized via myo-inositol, which is then oxidized at C-1 and transaminated to give scyllo-inosamine. After phosphorylation, the compound is transamidinated by arginine. The same procedure is repeated at the C-3 position. The streptose moiety is made from D-glucose via a dTDP-glucose pathway. The exact biosynthetic route for the N-methyl-L-glucosamine moiety is unknown, though the biosynthetic gene cluster have been proposed.
